AGORA2 Streptococcus mutans M230: Pyruvate metabolism
Organism: Streptococcus mutans M230
17 reactions and 27 genes.

- Acetate + ATP <-> Acetyl phosphate + ADP in the cytosol. acetate kinase (EC 2.7.2.1), encoded by SMU108_RS01475 or SMU108_RS00835 or I6L88_RS00060 [WP_002263443.1].
- Acetyl-CoA + phosphate <-> Acetyl phosphate + CoA in the cytosol. phosphotransacetylase (EC 2.3.1.8), no gene assigned.
- (R)-Acetoin + NAD+ -> Diacetyl + H+ + NADH in the cytosol. acetoin dehydrogenase (EC 1.1.1.5), encoded by SMU108_RS01110.
- (R)-Acetoin <-> (S)-Acetoin in the cytosol. (R)-Acetoin racemase, encoded by SMU108_RS05165 or WP_002269492.1.
- D-Glyceraldehyde + H+ + NADH <-> Glycerol + NAD+ in the cytosol. alcohol dehydrogenase (glycerol) (EC 1.1.1.1), encoded by SMU108_RS05310 or SMU108_RS07675.
- L-lactate -> Acetaldehyde + Formate in the cytosol. S lactate acetaldehyde lyase formate forming, encoded by SMU108_RS08090.
- Acetaldehyde + CoA + NAD+ <-> Acetyl-CoA + H+ + NADH in the cytosol. acetaldehyde dehydrogenase (acetylating) (EC 1.2.1.10), encoded by SMU108_RS07675.
- Acetyl-CoA + Carboxybiotin-carboxyl-carrier protein -> Holocarboxylase (biotin covalent bound to Lys residue of apoC) + Malonyl-CoA in the cytosol. Acetyl-CoA:carbon-dioxide ligase (ADP-forming) (EC 6.4.1.2), encoded by SMU108_RS02525 and SMU108_RS02530.
- 2 Ferricytochrome c + L-lactate -> 2 Ferrocytochrome C + 2 H+ + Pyruvate in the cytosol. L-Lactate dehydrogenase, irreversible, encoded by SMU108_RS08125 or I6L88_RS03870 [WP_002262228.1].
- 2-Oxobutanoate + H+ + Pyruvate -> (S)-2-Aceto-2-hydroxybutanoate + CO2 in the cytosol. 2-aceto-2-hydroxybutanoate synthase (EC 2.2.1.6), encoded by I6L88_RS07820 [WP_002262762.1] or WP_002263092.1.
- CoA + Pyruvate -> Acetyl-CoA + Formate in the cytosol. pyruvate formate lyase (EC 2.3.1.54), encoded by (SMU108_RS04810 or SMU108_RS05010) or (SMU108_RS02720 or SMU108_RS04800 or WP_002264394.1).
- L-lactate + Ubiquinone-8 -> Pyruvate + Ubiquinol-8 in the cytosol. L-Lactate dehydrogenase (ubiquinone) (EC 1.1.2.3), encoded by I6L88_RS03870 [WP_002262228.1] or SMU108_RS08125.
- L-lactate + Menaquinone 8 -> Menaquinol 8 + Pyruvate in the cytosol. L-Lactate dehydrogenase (menaquinone) (EC 1.1.2.3), encoded by SMU108_RS08125 or I6L88_RS03870 [WP_002262228.1].
- H+ + Oxaloacetate + phosphate <-> CO2 + H2O + Phosphoenolpyruvate in the cytosol. phosphoenolpyruvate carboxylase, reversible (EC 4.1.1.31), encoded by WP_002269225.1 or SMU108_RS08640.
- Acetate + Diphosphate -> Acetyl phosphate + phosphate in the cytosol. Pyrophosphate:acetate phosphotransferase, encoded by arcC [WP_002262730.1] or SMU108_RS01535.
- H2O + (R)-S-lactoylglutathionate(1-) -> Reduced glutathione + H+ + D-lactate in the cytosol. Hydroxyacylglutathione Hydrolase (EC 3.1.2.6), encoded by SMU108_RS01105.
- Reduced glutathione + methylglyoxal -> (R)-S-lactoylglutathionate(1-) in the cytosol. Lactoylglutathione Lyase (EC 4.4.1.5), encoded by SMU108_RS08905 or WP_002269192.1.